ModelinRefCondition_adn (SystemsBioinformatics/cbmpy): Terpenoid backbone biosynthesis
Organism: an organism or community that the file does not name
3 reactions.
The model file names no subsystems; reactions are grouped by the subsystem or pathway that their identifiers have in BiGG, VMH, KEGG or MetaCyc, so a group may be only a fragment of its pathway.

- NADPH + 2-C-methyl-D-erythritol 2,4-cyclodiphosphate => H2O + NADP+ + 1-hydroxy-2-methyl-2-(E)-butenyl 4-diphosphate in the cytosol. 2C-methyl-D-erythritol 2,4 cyclodiphosphate dehydratase, no gene assigned.
- H+ + NADPH + 1-hydroxy-2-methyl-2-(E)-butenyl 4-diphosphate => H2O + NADP+ + Isopentenyl diphosphate in the cytosol. 1-hydroxy-2-methyl-2-(E)-butenyl 4-diphosphate reductase (ipdp) (EC 1.17.1.2), no gene assigned.
- H+ + NADPH + 1-hydroxy-2-methyl-2-(E)-butenyl 4-diphosphate => H2O + NADP+ + Dimethylallyl diphosphate in the cytosol. 1-hydroxy-2-methyl-2-(E)-butenyl 4-diphosphate reductase (dmpp) (EC 1.17.1.2), no gene assigned.